De Novo Triacylglycerol Biosynthesis TG(i-21:0/a-17:0/22:0) (PW166358)

Organism: Bos taurus
Category: Metabolic
Propagated by homology from PW042058

Summary:
A triglyceride (TG, triacylglycerol, TAG, or triacylglyceride) is an ester derived from glycerol and three fatty acids. Triglycerides are the main constituents of body fat in humans and other animals, as well as vegetable fat. They are also present in the blood to enable the bidirectional transference of adipose fat and blood glucose from the liver, and are a major component of human skin oils. (Wikipedia) De novo biosynthesis of triglycerides is also known as the phosphatidic acid pathway, and it is mainly associated with the liver and adipose tissue. All membrane-localized enzymes are coloured dark green in the image. First, dihydroxyacetone phosphate (or glycerone phosphate) from glycolysis is used by the cytosolic enzyme glycerol-3-phosphate dehydrogenase [NAD(+)] to synthesize sn-glycerol 3-phosphate. Second, the mitochondrial outer membrane enzyme glycerol-3-phosphate acyltransferase esterifies an acyl-group to the sn-1 position of sn-glycerol 3-phosphate to form 1-acyl-sn-glycerol 3-phosphate (lysophosphatidic acid or LPA). The next three steps are localized to the endoplasmic reticulum membrane. The enzyme 1-acyl-sn-glycerol-3-phosphate acyltransferase converts LPA into phosphatidic acid (1,2-diacyl-sn-glycerol 3-phosphate) by esterifying an acyl-group to the sn-2 position of the glycerol backbone. Next, magnesium-dependent phosphatidate phosphatase catalyzes the conversion of phosphatidic acid into diacylglycerol. Last, the enzyme diacylglycerol O-acyltransferase synthesizes triacylglycerol from diacylglycerol and a fatty acyl-CoA.

Reactions among these elements:
1. Dihydroxyacetone phosphate + NADH => Glycerol 3-phosphate + NAD; catalyst: Glycerol-3-phosphate dehydrogenase [NAD(+)], cytoplasmic (GPD1)
2. Isoheneicosanoyl-CoA + Glycerol 3-phosphate => Coenzyme A + LysoPA(i-21:0/0:0); catalyst: Glycerol-3-phosphate acyltransferase (GNPAT)
3. LysoPA(i-21:0/0:0) + Anteisoheptadecanoyl-CoA => Coenzyme A + PA(i-21:0/a-17:0); catalyst: 1-Acyl-sn-glycerol-3-phosphate acyltransferase (AGPAT1)
4. PA(i-21:0/a-17:0) + Water => DG(i-21:0/a-17:0/0:0) + Phosphate; catalyst: Phosphatidate phosphatase
5. DG(i-21:0/a-17:0/0:0) + Docosanoyl-CoA => TG(i-21:0/a-17:0/22:0) + Coenzyme A; catalyst: Diacylglycerol O-acyltransferase

Proteins:
Glycerol-3-phosphate dehydrogenase [NAD(+)], cytoplasmic (GPD1, Q5EA88)

Metabolites:
Anteisoheptadecanoyl-CoA; Coenzyme A; DG(i-21:0/a-17:0/0:0); Dihydroxyacetone phosphate; Docosanoyl-CoA; Glycerol 3-phosphate; Hydrogen Ion; Isoheneicosanoyl-CoA; LysoPA(i-21:0/0:0); NAD; NADH; PA(i-21:0/a-17:0); Phosphate; TG(i-21:0/a-17:0/22:0); Water